One subsystem of P1_B7 (Mvgnu/glyclact), a genome-scale metabolic model of an organism or community that the file does not name: 22 reactions and 44 genes.
The model file names no subsystems; reactions are grouped by the subsystem or pathway that their identifiers have in BiGG, VMH, KEGG or MetaCyc, so a group may be only a fragment of its pathway.

reaction | equation | compartment | EC | gene rule | PMID
Enolase | D-Glycerate 2-phosphate ⇌ H2O + Phosphoenolpyruvate | cytosol | 4.2.1.11 | OAECIDCC_02758 | -
Pyruvate kinase | ADP + H+ + Phosphoenolpyruvate → ATP + Pyruvate | cytosol | 2.7.1.40 | OAECIDCC_01328 or OAECIDCC_01394 or OAECIDCC_04171 | -
Pyruvate dehydrogenase | Coenzyme A + Nicotinamide adenine dinucleotide + Pyruvate → Acetyl-CoA + CO2 + Nicotinamide adenine dinucleotide - reduced | cytosol | 1.2.1.51, 1.2.4.1, 1.8.1.4, 2.3.1.12 | (OAECIDCC_01483 and OAECIDCC_01485) or (OAECIDCC_01483 and OAECIDCC_01484 and OAECIDCC_01485) | -
Phosphoenolpyruvate synthase | ATP + H2O + Pyruvate → AMP + 2 H+ + Phosphoenolpyruvate + Phosphate | cytosol | 2.7.9.2 | OAECIDCC_04203 | -
Glucose-1-phosphatase | D-Glucose 1-phosphate + H2O → D-Glucose + Phosphate | cytosol | 3.1.3.10 | OAECIDCC_00792 or OAECIDCC_00879 or OAECIDCC_03228 | -
Hexokinase (D-glucose:ATP) | ATP + D-Glucose → ADP + D-Glucose 6-phosphate + H+ | cytosol | 2.7.1.1, 2.7.1.2 | OAECIDCC_00808 or OAECIDCC_02275 or OAECIDCC_03110 or OAECIDCC_03882 | -
Glucose-6-phosphate phosphatase | D-Glucose 6-phosphate + H2O → D-Glucose + Phosphate | cytosol | 3.1.3.58, 3.1.3.9 | OAECIDCC_00879 or OAECIDCC_01945 or OAECIDCC_04106 | -
Glucose-6-phosphate isomerase | D-Glucose 6-phosphate ⇌ D-Fructose 6-phosphate | cytosol | 5.3.1.9 | OAECIDCC_01581 or OAECIDCC_03349 | -
Fructose 6-phosphate aldolase | D-Fructose 6-phosphate ⇌ Dihydroxyacetone + Glyceraldehyde 3-phosphate | cytosol | 4.1.2 | OAECIDCC_01942 or OAECIDCC_03311 | -
Fructose-bisphosphate aldolase | D-Fructose 1,6-bisphosphate ⇌ Dihydroxyacetone phosphate + Glyceraldehyde 3-phosphate | cytosol | 4.1.2.13 | OAECIDCC_00709 or OAECIDCC_00710 or OAECIDCC_01065 or OAECIDCC_01252 or OAECIDCC_02498 or OAECIDCC_03413 | -
Triose-phosphate isomerase | Dihydroxyacetone phosphate ⇌ Glyceraldehyde 3-phosphate | cytosol | 5.3.1.1 | OAECIDCC_03283 | -
Glyceraldehyde-3-phosphate dehydrogenase | Glyceraldehyde 3-phosphate + Nicotinamide adenine dinucleotide + Phosphate ⇌ 3-Phospho-D-glyceroyl phosphate + H+ + Nicotinamide adenine dinucleotide - reduced | cytosol | 1.2.1.12, 1.2.1.59 | OAECIDCC_01260 or OAECIDCC_04482 | -
Glyceraldehyde-3-phosphate dehydrogenase (NAD(P)+) (phosphorylating) | 3-Phospho-D-glyceroyl phosphate + H+ + Nicotinamide adenine dinucleotide phosphate - reduced → Glyceraldehyde 3-phosphate + Nicotinamide adenine dinucleotide phosphate + Phosphate | cytosol | 1.2.1.13, 1.2.1.59 | OAECIDCC_04482 | -
Phosphoglycerate kinase | 3-Phospho-D-glycerate + ATP ⇌ 3-Phospho-D-glyceroyl phosphate + ADP | cytosol | 2.7.2.3 | OAECIDCC_02499 | -
Phosphofructokinase | ATP + D-Fructose 6-phosphate → ADP + D-Fructose 1,6-bisphosphate + H+ | cytosol | 2.7.1.11 | OAECIDCC_01207 or OAECIDCC_03279 | -
Fructose-bisphosphatase | D-Fructose 1,6-bisphosphate + H2O → D-Fructose 6-phosphate + Phosphate | cytosol | 3.1.3.11 | OAECIDCC_00792 or OAECIDCC_02503 or OAECIDCC_03287 or OAECIDCC_03948 | -
Glucose-6-phosphateisomerase,glycosome | Alpha-D-glucose 6 phosphate ⇌ D-Fructose 6-phosphate | cytosol | - | - | -
Glucose-1-phosphatase | D-Glucose 1-phosphate + H2O → D-Glucose + Phosphate | periplasm | 3.1.3.10 | OAECIDCC_02132 or OAECIDCC_02968 | -
Glucose-1-phosphate adenylyltransferase | ATP + D-Glucose 1-phosphate + H+ → ADPglucose + Diphosphate | cytosol | 2.7.7.27 | OAECIDCC_00499 | -
Phosphoglycerate mutase | D-Glycerate 2-phosphate ⇌ 3-Phospho-D-glycerate | cytosol | 5.4.2.1, 5.4.2.11, 5.4.2.12 | OAECIDCC_00665 or OAECIDCC_01612 or OAECIDCC_02035 | -
1,4-alpha-glucan branching enzyme (glycogen -> bglycogen) | Glycogen C6H10O5 → Branching glycogen | cytosol | 2.4.1.18 | OAECIDCC_00501 | -
Glycogen debranching enzyme (bglycogen -> glycogen) | Branching glycogen → Glycogen C6H10O5 | cytosol | 2.4.1.18 | OAECIDCC_00500 | -

Genes: OAECIDCC_02758, OAECIDCC_01942, OAECIDCC_03311, OAECIDCC_00709, OAECIDCC_00710, OAECIDCC_01065, OAECIDCC_01252, OAECIDCC_02498, OAECIDCC_03413, OAECIDCC_00792, OAECIDCC_02503, OAECIDCC_03287, OAECIDCC_03948, OAECIDCC_00879, OAECIDCC_03228, OAECIDCC_02132, OAECIDCC_02968, OAECIDCC_01945, OAECIDCC_04106, OAECIDCC_01260, OAECIDCC_04482, OAECIDCC_00501, OAECIDCC_00500, OAECIDCC_00499, OAECIDCC_00808, OAECIDCC_02275, OAECIDCC_03110, OAECIDCC_03882, OAECIDCC_01483, OAECIDCC_01485, OAECIDCC_01484, OAECIDCC_01207, OAECIDCC_03279, OAECIDCC_01581, OAECIDCC_03349, OAECIDCC_02499, OAECIDCC_00665, OAECIDCC_01612, OAECIDCC_02035, OAECIDCC_04203, OAECIDCC_01328, OAECIDCC_01394, OAECIDCC_04171, OAECIDCC_03283

Subsystem: Glycolysis / Gluconeogenesis